One subsystem of 220927.3 (emmamglass/ProbioticsAndWomensHealth), a genome-scale metabolic model of Mycobacterium saskatchewanense: 7 reactions and 10 genes.
The model file names no subsystems; reactions are grouped by the subsystem or pathway that their identifiers have in BiGG, VMH, KEGG or MetaCyc, so a group may be only a fragment of its pathway.
Gene identifiers with a prefix, such as mav:MAV_5083, appear to be sequence matches in KEGG and can belong to other species.

1. 4-fluorobenzoate,NADH:oxygen oxidoreductase (1,2-hydroxylating), EC 1.14.12.10
   4-Fluorobenzoate + NADH + O2 + H+ ⇌ 4-Fluorocyclohexadiene-cis,cis-1,2-diol-1-carboxylate + NAD  (cytosol)
   Genes: mav:MAV_5083 or bbh:BN112_4278

2. 2-fluorobenzoate,NADH:oxygen oxidoreductase (1,2-hydroxylating), EC 1.14.12.10
   2-Fluorobenzoate + NADH + O2 + H+ ⇌ 2-Fluorocyclohexadiene-cis,cis-1,2-diol-1-carboxylate + NAD  (cytosol)
   Genes: mav:MAV_5083 or bbh:BN112_4278

3. 3-fluorobenzoate,NADH:oxygen oxidoreductase (1,2-hydroxylating), EC 1.14.12.10
   3-Fluorobenzoate + NADH + O2 + H+ ⇌ 3-Fluorocyclohexadiene-cis,cis-1,2-diol-1-carboxylate + NAD  (cytosol)
   Genes: mav:MAV_5083 or bbh:BN112_4278

4. 2-fluorobenzoate,NADH:oxygen oxidoreductase (1,2-hydroxylating), EC 1.14.12.10
   NADH + O2 + H+ + 2-Fluorobenzoate ⇌ 6-Fluorocyclohexadiene-cis,cis-1,2-diol-1-carboxylate + NAD  (cytosol)
   Genes: mav:MAV_5083 or bbh:BN112_4278

5. 3-fluorobenzoate,NADH:oxygen oxidoreductase (1,2-hydroxylating), EC 1.14.12.10
   NADH + O2 + H+ + 3-Fluorobenzoate ⇌ 5-Fluorocyclohexadiene-cis,cis-1,2-diol-1-carboxylate + NAD  (cytosol)
   Genes: mav:MAV_5083 or bbh:BN112_4278

6. 5-fluoromuconolactone lactonohydrolase, EC 3.1.1.45
   5-Fluoromuconolactone + H2O ⇌ F- + 2 H+ + Maleylacetate  (cytosol)
   Genes: mmal:CKJ54_05290 or mfa:Mfla_2602 or agv:OJF2_09850 or arq:BWQ92_20110 or tpx:Turpa_0281 or mav:MAV_3654 or mmal:CKJ54_11055 or kal:KALB_5842

7. 4-fluoromuconolactone lactonohydrolase, EC 3.1.1.45
   4-Fluoromuconolactone + H2O ⇌ 2 H+ + F- + Maleylacetate  (cytosol)
   Genes: mmal:CKJ54_05290 or mfa:Mfla_2602 or agv:OJF2_09850 or arq:BWQ92_20110 or tpx:Turpa_0281 or mav:MAV_3654 or mmal:CKJ54_11055 or kal:KALB_5842

Subsystem: Fluorobenzoate degradation